SynechocystisPCC6803 (Computational-Biology-Aachen/synechocystis-photosynthesis-2024): Reactions with no subsystem (part 1 of 3)
Organism: Synechocystis sp. PCC 6803
686 reactions and 563 genes.

1. R483 (PR0019)
   PQ B6 S tlm => Plastoquinone-9_tlm  (thylakoid membrane)
   Genes: (sll1182) and (sll1316) and (sll1317) and (slr0342) and (slr0343) and (slr1185) and (sml0004) and (smr0003) and (smr0010) and (sll1796)

2. R464 (PR0006)
   NADPH_cyt [cytosol] + H2O_cyt [cytosol] + Plastoquinone-9_tlm [thylakoid membrane] + 4 H+_cyt [cytosol] + CO2_cyt [cytosol] => NADP+_cyt [cytosol] + Plastoquinol-9_tlm [thylakoid membrane] + HCO3-_cyt [cytosol] + 4 H+_tll [thylakoid lumen]
   Genes: (slr1281) and (sll1732) and (sll0520) and (sll0027) and (ssr1386) and (slr0844) and (sll0223) and (sll1733) and (sll1734) and (sll0522) and (sll0519) and (slr1291) and (slr0331) and (sll0521) and (sll0026) and (slr1279) and (slr0261) and (slr1280) and (slr1623) and (sll1262) and (slr2007) and (slr2009) and (ssl0352) and (slr1302)

3. R351 (LI0016)
   NADP+_cyt + (R)-3-Hydroxydodecanoyl-[acp]_cyt <=> NADPH_cyt + 3-Oxododecanoyl-[acp]_cyt + H+_cyt  (cytosol)
   Genes: sll5079

4. R165 (GE0012)
   2 Glutathione_cyt + NADP+_cyt <=> H+_cyt + Glutathione disulfide_cyt + NADPH_cyt  (cytosol)
   Genes: (slr0600) and (slr1562) and (ssr2061)

5. R96 (CA0005)
   NADPH_cyt + Oxygen_cyt + H+_cyt + zeta-Carotene_cyt => Neurosporene_cyt + 2 H2O_cyt + NADP+_cyt  (cytosol)
   Genes: (sll0033) and (slr0940)

6. R220 (GM0031)
   Glutathione_cyt + H2O_cyt => L-Glutamate_cyt + Cys-Gly_cyt  (cytosol)
   Genes: slr1269

7. R3 (AA0002)
   L-Tyrosine_cyt + 2-Oxoglutarate_cyt <=> 3-(4-Hydroxyphenyl)pyruvate_cyt + L-Glutamate_cyt  (cytosol)
   Genes: sll0402

8. R2 (AA0001_2)
   L-Phenylalanine_cyt + 2-Oxoglutarate_cyt <=> L-Glutamate_cyt + Phenylpyruvate_cyt  (cytosol)
   Genes: sll0402

9. R83 (BM0001)
   0.455 L-Arginine_cyt + 0.263 L-Tyrosine_cyt + 0.766 L-Alanine_cyt + 0.14 L-Tryptophan_cyt + 0.608 L-Valine_cyt + 0.502 L-Glutamine_cyt + 0.566 L-Isoleucine_cyt + 0.546 L-Glutamate_cyt + 0.463 L-Proline_cyt + 1.029 L-Leucine_cyt + 0.454 L-Aspartate_cyt + 0.362 L-Phenylalanine_cyt + 0.378 L-Lysine_cyt + 0.666 Glycine_cyt + 0.168 L-Histidine_cyt + 0.09 L-Cysteine_cyt + 0.496 L-Threonine_cyt + 0.366 L-Asparagine_cyt + 0.177 L-Methionine_cyt + 0.524 L-Serine_cyt => 9.0197 H2O_cyt + Protein component of biomass_cyt  (cytosol)
   Genes: BioPro

10. R91 (BM0009)
   0.21031 Glycogen_cyt + 0.029 Soluble pool component of biomass_cyt + 0.031 DNA component of biomass_cyt + 0.51 Protein component of biomass_cyt + 0.12 Lipid component of biomass_cyt + 0.059 Cell wall component of biomass_cyt + 0.0244 Pigment component of biomass_cyt + 0.01 Ion component of biomass_cyt + 53.35 H2O_cyt + 0.17 RNA component of biomass_cyt + 53.35 ATP_cyt => 53.35 Orthophosphate_cyt + Biomass_cyt + 53.35 ADP_cyt  (cytosol)
   Genes: Biomass

11. R595 (PY0010)
   ATP_cyt + UMP_cyt <=> UDP_cyt + ADP_cyt  (cytosol)
   Genes: sll1249

12. R581 (PU0031)
   dAMP_cyt + ATP_cyt <=> ADP_cyt + dADP_cyt  (cytosol)
   Genes: sll1815

13. R579 (PU0030)
   ATP_cyt + AMP_cyt <=> 2 ADP_cyt  (cytosol)
   Genes: sll1815

14. R604 (PY0018)
   dUMP_cyt + ATP_cyt <=> ADP_cyt + dUDP_cyt  (cytosol)
   Genes: slr0379

15. R584 (PY0002)
   ATP_cyt + dCDP_cyt <=> ADP_cyt + dCTP_cyt  (cytosol)
   Genes: sll1852

16. R48 (AG0023)
   NH3_cyt + ATP_cyt + CO2_cyt <=> Carbamoyl phosphate_cyt + ADP_cyt  (cytosol)
   Genes: sll0573

17. R603 (PY0017)
   ATP_cyt + dTMP_cyt <=> dTDP_cyt + ADP_cyt  (cytosol)
   Genes: slr0379

18. R596 (PY0010_2)
   ATP_cyt + UMP_cyt <=> UDP_cyt + ADP_cyt  (cytosol)
   Genes: sll0144

19. R580 (PU0030_2)
   AMP_cyt + ATP_cyt <=> 2 ADP_cyt  (cytosol)
   Genes: sll1059

20. R577 (PU0028)
   GMP_cyt + ATP_cyt <=> ADP_cyt + GDP_cyt  (cytosol)
   Genes: slr1123

21. R557 (PU0009)
   L-Aspartate_cyt + ATP_cyt + 1-(5-Phospho-D-ribosyl)-5-amino-4-imidazolecarboxylate_cyt <=> 1-(5'-Phosphoribosyl)-5-amino-4-(N-succinocarboxamide)-imidazole_cyt + ADP_cyt + Orthophosphate_cyt  (cytosol)
   Genes: slr1226

22. R563 (PU0015)
   ADP_cyt + Thioredoxin_cyt => H2O_cyt + Thioredoxin disulfide_cyt + dADP_cyt  (cytosol)
   Genes: (slr0591) and (slr1164)

23. R530 (PT0019)
   H2O_cyt + Oxaloacetate_cyt + Acetyl-CoA_cyt => Citrate_cyt + CoA_cyt  (cytosol)
   Genes: sll0401

24. R660 (ST0007)
   2 Acetyl-CoA_cyt <=> Acetoacetyl-CoA_cyt + CoA_cyt  (cytosol)
   Genes: slr1993

25. R662 (ST0009)
   (R)-3-Hydroxybutanoyl-CoA_cyt <=> Poly-beta-hydroxybutyrate_cyt + CoA_cyt  (cytosol)
   Genes: (slr1829) and (slr1830)

26. R513 (PT0002)
   Pyruvate_cyt + CoA_cyt + NAD+_cyt => Acetyl-CoA_cyt + CO2_cyt + NADH_cyt + H+_cyt  (cytosol)
   Genes: (sll1841) and (slr1096) and (sll1721) and (slr1934)

27. R265 (GS0026)
   H2O_cyt + D-Glyceraldehyde_cyt + NAD+_cyt <=> D-Glycerate_cyt + H+_cyt + NADH_cyt  (cytosol)
   Genes: slr0091

28. R24 (AG0002)
   2-Oxoglutarate_cyt + L-Glutamine_cyt + NADH_cyt + H+_cyt => NAD+_cyt + 2 L-Glutamate_cyt  (cytosol)
   Genes: (sll1027) and (sll1502)

29. R754 (VS0004)
   NAD+_cyt + O-Phospho-4-hydroxy-L-threonine_cyt => 2-Amino-3-oxo-4-phosphonooxybutyrate_cyt + H+_cyt + NADH_cyt  (cytosol)
   Genes: sll0660

30. R106 (CA0011)
   NADH_cyt + H+_cyt + Oxygen_cyt + Echinenone_cyt => NAD+_cyt + 3-Hydroxyechinenone_cyt + H2O_cyt  (cytosol)
   Genes: sll1468

31. R225 (GM0035)
   H2O_cyt + O-Phospho-L-serine_cyt => Orthophosphate_cyt + L-Serine_cyt  (cytosol)
   Genes: slr1124

32. R633 (RI0003)
   5-Amino-6-(5'-phosphoribitylamino)uracil_cyt + H2O_cyt <=> Orthophosphate_cyt + 5-Amino-6-(1-D-ribitylamino)uracil_cyt  (cytosol)
   Genes: sll0400

33. R43 (AG0018)
   Orthophosphate_cyt + N-Acetyl-L-glutamate 5-semialdehyde_cyt + NADP+_cyt <=> NADPH_cyt + H+_cyt + N-Acetyl-L-glutamate 5-phosphate_cyt  (cytosol)
   Genes: sll0080

34. R352 (LI0016_2)
   NADP+_cyt + (R)-3-Hydroxydodecanoyl-[acp]_cyt <=> 3-Oxododecanoyl-[acp]_cyt + NADPH_cyt + H+_cyt  (cytosol)
   Genes: slr0886

35. R148 (FO0013)
   H+_cyt + Dihydrofolate_cyt + NADPH_cyt => Tetrahydrofolate_cyt + NADP+_cyt  (cytosol)
   Genes: slr2026

36. R438 (PP0003)
   NADP+_cyt + D-Glucose 6-phosphate_cyt => H+_cyt + D-Glucono-1,5-lactone 6-phosphate_cyt + NADPH_cyt  (cytosol)
   Genes: slr1843

37. R349 (LI0015_2)
   (3R)-3-Hydroxydecanoyl-[acyl-carrier protein]_cyt + NADP+_cyt <=> 3-Oxodecanoyl-[acp]_cyt + NADPH_cyt + H+_cyt  (cytosol)
   Genes: slr0886

38. R379 (LI0036)
   Oxygen_cyt + (9Z)-Hexadecanoyl-[acp]_cyt + NADPH_cyt + H+_cyt <=> NADP+_cyt + Hexadecenoyl-[acyl-carrier protein]_cyt + 2 H2O_cyt  (cytosol)
   Genes: sll0541

39. R52 (AG0027)
   H2O_cyt + L-Arginine_cyt => L-Citrulline_cyt + NH3_cyt  (cytosol)
   Genes: sll1336

40. R522 (PT0011)
   H2O_cyt + L-Alanine_cyt + NAD+_cyt <=> Pyruvate_cyt + H+_cyt + NADH_cyt + NH3_cyt  (cytosol)
   Genes: sll1682

41. R515 (PT0004)
   Acetate_cyt + H+_cyt + NADH_cyt => Acetaldehyde_cyt + NAD+_cyt + H2O_cyt  (cytosol)
   Genes: slr0091

42. R275 (HE0003)
   Heme O_cyt + H2O_cyt <=> 4 H+_cyt + Heme A_cyt  (cytosol)
   Genes: sll1898

43. R789 (Bi0009)
   Butanal_cyt + Oxygen_cyt + 4 H+_cyt + 4 Reduced ferredoxin_cyt => Formate_cyt + 4 Oxidized ferredoxin_cyt + H2O_cyt + Propane_cyt  (cytosol)
   Genes: sll0208

44. R535 (PT0024)
   2-Phosphoglycolate_cyt + H2O_cyt => Orthophosphate_cyt + Glycolate_cyt  (cytosol)
   Genes: sll1349

45. R533 (PT0022)
   Orthophosphate_cyt + Acetyl-CoA_cyt => CoA_cyt + Acetyl phosphate_cyt  (cytosol)
   Genes: slr2132

46. R625 (QT0015)
   2-Succinylbenzoate_cyt + ATP_cyt + CoA_cyt => Diphosphate_cyt + 2-Succinylbenzoyl-CoA_cyt + AMP_cyt  (cytosol)
   Genes: slr0492

47. R263 (GS0024)
   UTP_cyt + D-Glucose 1-phosphate_cyt <=> Diphosphate_cyt + UDP-glucose_cyt  (cytosol)

48. R157 (GE0005)
   H2O_cyt + Diphosphate_cyt => 2 Orthophosphate_cyt  (cytosol)
   Genes: slr1622

49. R454 (PP0018_2)
   D-Fructose 6-phosphate_cyt + Orthophosphate_cyt => H2O_cyt + D-Erythrose 4-phosphate_cyt + Acetyl phosphate_cyt  (cytosol)
   Genes: sll0529

50. R437 (PP0002)
   Sedoheptulose 1,7-bisphosphate_cyt + H2O_cyt => Sedoheptulose 7-phosphate_cyt + Orthophosphate_cyt  (cytosol)
   Genes: slr2094

51. R456 (PP0019_2)
   Orthophosphate_cyt + D-Xylulose 5-phosphate_cyt => Acetyl phosphate_cyt + D-Glyceraldehyde 3-phosphate_cyt + H2O_cyt  (cytosol)
   Genes: sll0529

52. R272 (GS0033)
   H2O_cyt + Sucrose 6-phosphate_cyt => Sucrose_cyt + Orthophosphate_cyt  (cytosol)
   Genes: slr0953

53. R654 (ST0004)
   Amylose_cyt + Orthophosphate_cyt => D-Glucose 1-phosphate_cyt  (cytosol)
   Genes: sll1356

54. R244 (GS0012)
   D-Glucose 1-phosphate_cyt <=> D-Glucose 6-phosphate_cyt  (cytosol)
   Genes: sll0726

55. R228 (GS0002)
   D-Glucose 6-phosphate_cyt <=> D-Fructose 6-phosphate_cyt  (cytosol)
   Genes: slr1349

56. R444 (PP0008)
   D-Fructose 6-phosphate_cyt + D-Glyceraldehyde 3-phosphate_cyt <=> D-Xylulose 5-phosphate_cyt + D-Erythrose 4-phosphate_cyt  (cytosol)
   Genes: sll1070

57. R445 (PP0009)
   D-Ribulose 5-phosphate_cyt <=> D-Xylulose 5-phosphate_cyt  (cytosol)
   Genes: sll0807

58. R455 (PP0019)
   Orthophosphate_cyt + D-Xylulose 5-phosphate_cyt => D-Glyceraldehyde 3-phosphate_cyt + Acetyl phosphate_cyt + H2O_cyt  (cytosol)
   Genes: slr0453

59. R433 (PG0016_2)
   H2O_cyt + Undecaprenyl-diphospho-N-acetylmuramoyl-(N-acetylglucosamine)-L-alanyl-D-glutamyl-meso-2,6-diaminopimeloyl-D-alanyl-D-alanine_cyt => di-trans,poly-cis-Undecaprenyl diphosphate_cyt + D-Alanine_cyt + Peptidoglycan_cyt  (cytosol)
   Genes: slr1710

60. R427 (PG0011)
   L-Alanine_cyt <=> D-Alanine_cyt  (cytosol)
   Genes: slr0827

61. R428 (PG0012)
   ATP_cyt + 2 D-Alanine_cyt => ADP_cyt + Orthophosphate_cyt + D-Alanyl-D-alanine_cyt  (cytosol)
   Genes: slr1874

62. R597 (PY0011)
   ATP_cyt + UDP_cyt <=> ADP_cyt + UTP_cyt  (cytosol)
   Genes: sll1852

63. R238 (GS0009)
   3-Phospho-D-glycerate_cyt + ATP_cyt <=> 3-Phospho-D-glyceroyl phosphate_cyt + ADP_cyt  (cytosol)
   Genes: slr0394

64. R571 (PU0022)
   dGDP_cyt + ATP_cyt <=> ADP_cyt + dGTP_cyt  (cytosol)
   Genes: sll1852

65. R511 (PT0001)
   Phosphoenolpyruvate_cyt + ADP_cyt => Pyruvate_cyt + ATP_cyt  (cytosol)
   Genes: sll0587

66. R550 (PU0002)
   Glycine_cyt + 5-Phosphoribosylamine_cyt + ATP_cyt => Orthophosphate_cyt + ADP_cyt + 5'-Phosphoribosylglycinamide_cyt  (cytosol)
   Genes: slr1159

67. R598 (PY0012)
   ATP_cyt + CDP_cyt <=> CTP_cyt + ADP_cyt  (cytosol)
   Genes: sll1852

68. R159 (GE0007)
   ATP_cyt + Orthophosphate_cyt <=> ADP_cyt + Diphosphate_cyt  (cytosol)
   Genes: sll0290

69. R245 (GS0013)
   D-Fructose_cyt + ATP_cyt <=> D-Fructose 6-phosphate_cyt + ADP_cyt  (cytosol)
   Genes: slr1448

70. R158 (GE0006)
   ATP_cyt + Diphosphate_cyt <=> Triphosphate_cyt + ADP_cyt  (cytosol)
   Genes: sll0290

71. R569 (PU0020)
   GDP_cyt + ATP_cyt <=> ADP_cyt + GTP_cyt  (cytosol)
   Genes: sll1852

72. R570 (PU0021)
   dADP_cyt + ATP_cyt <=> ADP_cyt + dATP_cyt  (cytosol)
   Genes: sll1852

73. R609 (PY0023)
   dTDP_cyt + ATP_cyt <=> dTTP_cyt + ADP_cyt  (cytosol)
   Genes: sll1852

74. R512 (PT0001_2)
   Phosphoenolpyruvate_cyt + ADP_cyt => ATP_cyt + Pyruvate_cyt  (cytosol)
   Genes: sll1275

75. R46 (AG0021)
   L-Aspartate_cyt + ATP_cyt + L-Citrulline_cyt => N-(L-Arginino)succinate_cyt + Diphosphate_cyt + AMP_cyt  (cytosol)
   Genes: slr0585

76. R791 (Bi0011)
   Dimethylallyl diphosphate_cyt <=> Diphosphate_cyt + Isoprene_cyt  (cytosol)

77. R576 (PU0027)
   ATP_cyt + L-Glutamine_cyt + H2O_cyt + Xanthosine 5'-phosphate_cyt <=> Diphosphate_cyt + GMP_cyt + L-Glutamate_cyt + AMP_cyt  (cytosol)
   Genes: slr0213

78. R567 (PU0018)
   Diphosphate_cyt + AMP_cyt <=> Adenine_cyt + 5-Phospho-alpha-D-ribose 1-diphosphate_cyt  (cytosol)
   Genes: sll1430

79. R399 (NI0003)
   5-Phospho-alpha-D-ribose 1-diphosphate_cyt + Pyridine-2,3-dicarboxylate_cyt + H+_cyt => CO2_cyt + Diphosphate_cyt + Nicotinate D-ribonucleotide_cyt  (cytosol)
   Genes: slr0936

80. R465 (PR0007)
   CO2_cyt [cytosol] + 4 H+_cyt [cytosol] + H2O_cyt [cytosol] + NADPH_cyt [cytosol] + Plastoquinone-9_cym [cytoplasmic membrane] => HCO3-_cyt [cytosol] + 4 H+_pps [periplasmatic space] + Plastoquinol-9_cym [cytoplasmic membrane] + NADP+_cyt [cytosol]
   Genes: (slr1281) and (sll1732) and (sll0520) and (sll0027) and (ssr1386) and (slr0844) and (sll0223) and (sll1733) and (sll1734) and (sll0522) and (sll0519) and (slr1291) and (slr0331) and (sll0521) and (sll0026) and (slr1279) and (slr0261) and (slr1280) and (slr1623) and (sll1262) and (slr2007) and (slr2009) and (ssl0352) and (slr1302)

81. R764 (VT0007)
   NADP+_cyt + Precorrin 6Y_cyt <=> H+_cyt + Precorrin 6X_cyt + NADPH_cyt  (cytosol)
   Genes: slr0252

82. R70 (AL0004)
   L-Aspartate 4-semialdehyde_cyt + NADPH_cyt + H+_cyt => NADP+_cyt + L-Homoserine_cyt  (cytosol)
   Genes: sll0455

83. R362 (LI0019_3)
   H+_cyt + 3-Oxostearoyl-[acp]_cyt + NADPH_cyt <=> NADP+_cyt + 3-Hydroxyoctadecanoyl-[acp]_cyt  (cytosol)
   Genes: sll0330

84. R661 (ST0008)
   NADP+_cyt + (R)-3-Hydroxybutanoyl-CoA_cyt <=> H+_cyt + Acetoacetyl-CoA_cyt + NADPH_cyt  (cytosol)
   Genes: slr1994

85. R296 (IL0004)
   NADPH_cyt + 2-Acetolactate_cyt + H+_cyt => NADP+_cyt + 2,3-Dihydroxy-3-methylbutanoate_cyt  (cytosol)
   Genes: sll1363

86. R525 (PT0014)
   Isocitrate_cyt + NADP+_cyt => CO2_cyt + H+_cyt + 2-Oxoglutarate_cyt + NADPH_cyt  (cytosol)
   Genes: slr1289

87. R109 (CP0002)
   L-Glutamyl-tRNA(Glu)_cyt + H+_cyt + NADPH_cyt => NADP+_cyt + tRNA(Glu)_cyt + (S)-4-Amino-5-oxopentanoate_cyt  (cytosol)
   Genes: slr1808

88. R348 (LI0015)
   NADP+_cyt + (3R)-3-Hydroxydecanoyl-[acyl-carrier protein]_cyt <=> H+_cyt + 3-Oxodecanoyl-[acp]_cyt + NADPH_cyt  (cytosol)
   Genes: sll5079

89. R236 (GS0007)
   3-Phospho-D-glyceroyl phosphate_cyt + NADPH_cyt + H+_cyt => Orthophosphate_cyt + D-Glyceraldehyde 3-phosphate_cyt + NADP+_cyt  (cytosol)
   Genes: sll1342

90. R381 (LI0038)
   H+_cyt + Oleoyl-[acyl-carrier protein]_cyt + NADPH_cyt + Oxygen_cyt <=> 2 H2O_cyt + NADP+_cyt + Linoleoyl-[acyl-carrier protein]_cyt  (cytosol)
   Genes: slr1350

91. R553 (PU0005)
   5'-Phosphoribosyl-N-formylglycinamide_cyt + L-Glutamine_cyt + H2O_cyt + ATP_cyt => ADP_cyt + 2-(Formamido)-N1-(5'-phosphoribosyl)acetamidine_cyt + Orthophosphate_cyt + L-Glutamate_cyt  (cytosol)
   Genes: (sll1056) and (slr0519) and (slr0520)

92. R534 (PT0023)
   Acetate_cyt + ATP_cyt <=> ADP_cyt + Acetyl phosphate_cyt  (cytosol)
   Genes: sll1299

93. R594 (PY0009)
   ATP_cyt + CMP_cyt <=> CDP_cyt + ADP_cyt  (cytosol)
   Genes: sll1249

94. R585 (PY0003)
   ATP_cyt + dUDP_cyt <=> dUTP_cyt + ADP_cyt  (cytosol)
   Genes: sll1852

95. R526 (PT0015)
   Succinate_cyt + ATP_cyt + CoA_cyt <=> Orthophosphate_cyt + Succinyl-CoA_cyt + ADP_cyt  (cytosol)
   Genes: (sll1023) and (sll1557)

96. R582 (PU0031_2)
   ATP_cyt + dAMP_cyt <=> dADP_cyt + ADP_cyt  (cytosol)
   Genes: sll1059

97. R574 (PU0025)
   H2O_cyt + AMP_cyt <=> Adenosine_cyt + Orthophosphate_cyt  (cytosol)
   Genes: sll1108

98. R656 (ST0005)
   Glycogen_cyt + Orthophosphate_cyt => D-Glucose 1-phosphate_cyt + Glycogen granule_cyt_b  (cytosol)
   Genes: sll1356

99. R254 (GS0019)
   D-Glucose 1-phosphate_cyt + CTP_cyt => CDP-glucose_cyt + Diphosphate_cyt  (cytosol)
   Genes: slr0983

100. R274 (HE0002)
   Heme_cyt + H2O_cyt + trans,trans-Farnesyl diphosphate_cyt <=> Diphosphate_cyt + Heme O_cyt  (cytosol)
   Genes: sll1899

101. R405 (NI0007)
   Diphosphate_cyt + Nicotinate D-ribonucleotide_cyt <=> Nicotinate_cyt + H+_cyt + 5-Phospho-alpha-D-ribose 1-diphosphate_cyt  (cytosol)
   Genes: slr0788

102. R278 (HE0005)
   Biliverdin_cyt + 4 Reduced ferredoxin_cyt + 4 H+_cyt => (3Z)-Phycocyanobilin_cyt + 4 Oxidized ferredoxin_cyt  (cytosol)
   Genes: slr0116

103. R495 (PR0031)
   Thioredoxin disulfide_cyt + 2 Reduced ferredoxin_cyt + 2 H+_cyt <=> Thioredoxin_cyt + 2 Oxidized ferredoxin_cyt  (cytosol)
   Genes: (sll0554) and (ssr0330)

104. R494 (PR0030)
   NADP+_cyt + 2 Reduced ferredoxin_cyt + H+_cyt <=> NADPH_cyt + 2 Oxidized ferredoxin_cyt  (cytosol)
   Genes: slr1643

105. R129 (CP0015_2)
   13(1)-Oxo-magnesium-protoporphyrin IX 13-monomethyl ester_cyt + H+_cyt + NADPH_cyt + Oxygen_cyt => Divinylprotochlorophyllide_cyt + 2 H2O_cyt + NADP+_cyt  (cytosol)
   Genes: sll1214

106. R221 (GM0032)
   H2O_cyt + Cys-Gly_cyt => Glycine_cyt + L-Cysteine_cyt  (cytosol)
   Genes: sll1343

107. R197 (GM0010)
   Glycine_cyt + NAD+_cyt + Tetrahydrofolate_cyt => 5,10-Methylenetetrahydrofolate_cyt + CO2_cyt + NADH_cyt + H+_cyt + NH3_cyt  (cytosol)
   Genes: (sll0171) and (slr0293) and (slr0879)

108. R268 (GS0029)
   sn-Glycerol 3-phosphate_cyt + NAD+_cyt <=> Glycerone phosphate_cyt + H+_cyt + NADH_cyt  (cytosol)
   Genes: slr1755

109. R216 (GM0027)
   NAD+_cyt + Glycine_cyt + H2O_cyt <=> Glyoxylate_cyt + H+_cyt + NH3_cyt + NADH_cyt  (cytosol)
   Genes: sll1682

110. R531 (PT0020)
   NAD+_cyt + (R)-Lactate_cyt <=> H+_cyt + NADH_cyt + Pyruvate_cyt  (cytosol)
   Genes: slr1556

111. R787 (Bi0007)
   NAD+_cyt + Butanoyl-CoA_cyt <=> Crotonoyl-CoA_cyt + H+_cyt + NADH_cyt  (cytosol)

112. R160 (GE0008)
   NADPH_cyt + NAD+_cyt <=> NADP+_cyt + NADH_cyt  (cytosol)
   Genes: (slr1239) and (slr1434)

113. R788 (Bi0008)
   Butanoyl-CoA_cyt + NADH_cyt + H+_cyt => CoA_cyt + NAD+_cyt + Butanal_cyt  (cytosol)

114. R403 (NI0006)
   ATP_cyt + NAD+_cyt => ADP_cyt + NADP+_cyt  (cytosol)
   Genes: sll1415

115. R380 (LI0037)
   Oxygen_cyt + Octadecanoyl-[acyl-carrier protein]_cyt + NADPH_cyt + H+_cyt <=> 2 H2O_cyt + Oleoyl-[acyl-carrier protein]_cyt + NADP+_cyt  (cytosol)
   Genes: sll0541

116. R552 (PU0004)
   H2O_cyt + 5'-Phosphoribosylglycinamide_cyt + 5,10-Methenyltetrahydrofolate_cyt => 5'-Phosphoribosyl-N-formylglycinamide_cyt + H+_cyt + Tetrahydrofolate_cyt  (cytosol)
   Genes: slr0477

117. R133 (CP0018)
   2 H2O_cyt + Protochlorophyllide_cyt + 2 H+_cyt + Reduced ferredoxin_cyt + 2 ATP_cyt => Oxidized ferredoxin_cyt + 2 ADP_cyt + 2 Orthophosphate_cyt + Chlorophyllide_cyt  (cytosol)
   Genes: (slr0749) and (slr0750) and (slr0772)

118. R564 (PU0016)
   H2O_cyt + dAMP_cyt <=> Orthophosphate_cyt + Deoxyadenosine_cyt  (cytosol)
   Genes: sll1108

119. R44 (AG0019)
   Carbamoyl phosphate_cyt + L-Ornithine_cyt <=> Orthophosphate_cyt + L-Citrulline_cyt  (cytosol)
   Genes: sll0902

120. R89 (BM0007)
   0.303 Molybdate_cyt + 17.04 Potassium_cyt + 1.136 NH4+_cyt + 0.682 Fe3+_cyt + 0.757 Magnesium_cyt + 0.303 Zinc_cyt + 0.682 Fe2+_cyt + 0.379 Orthophosphate_cyt + 0.303 Cobalt ion_cyt + 0.454 Calcium_cyt + 0.303 Manganese_cyt + 0.379 Sodium_cyt + 0.303 Copper_cyt + 0.379 Sulfate_cyt => Ion component of biomass_cyt  (cytosol)
   Genes: BioIons

121. R756 (VS0006)
   1-Deoxy-D-xylulose 5-phosphate_cyt + 3-Amino-2-oxopropyl phosphate_cyt <=> Orthophosphate_cyt + Pyridoxine phosphate_cyt + 2 H2O_cyt  (cytosol)
   Genes: slr1779

122. R316 (IN0002)
   H2O_cyt + 1D-myo-Inositol 3-phosphate_cyt => myo-Inositol_cyt + Orthophosphate_cyt  (cytosol)
   Genes: sll1329

123. R655 (ST0004_2)
   Amylose_cyt + Orthophosphate_cyt => D-Glucose 1-phosphate_cyt  (cytosol)
   Genes: slr1367

124. R253 (GS0018)
   D-Glucose 1-phosphate_cyt + dTTP_cyt => Diphosphate_cyt + dTDP-glucose_cyt  (cytosol)
   Genes: sll0207

125. R592 (PY0007)
   Diphosphate_cyt + Orotidine 5'-phosphate_cyt <=> Orotate_cyt + 5-Phospho-alpha-D-ribose 1-diphosphate_cyt  (cytosol)
   Genes: slr0185

126. R280 (HI0001)
   ATP_cyt + 5-Phospho-alpha-D-ribose 1-diphosphate_cyt => 1-(5-Phospho-D-ribosyl)-ATP_cyt + Diphosphate_cyt  (cytosol)
   Genes: (sll0900) and (slr1560)

127. R400 (NI0004)
   ATP_cyt + Nicotinate D-ribonucleotide_cyt <=> Diphosphate_cyt + Deamino-NAD+_cyt  (cytosol)
   Genes: sll1916

128. R401 (NI0004_2)
   ATP_cyt + Nicotinate D-ribonucleotide_cyt <=> Deamino-NAD+_cyt + Diphosphate_cyt  (cytosol)
   Genes: slr0787

129. R402 (NI0005)
   ATP_cyt + Deamino-NAD+_cyt + L-Glutamine_cyt + H2O_cyt => AMP_cyt + Diphosphate_cyt + NAD+_cyt + L-Glutamate_cyt  (cytosol)
   Genes: slr1691

130. R33 (AG0009)
   (S)-1-Pyrroline-5-carboxylate_cyt + 2 H2O_cyt + NAD+_cyt => L-Glutamate_cyt + NADH_cyt + H+_cyt  (cytosol)
   Genes: sll1561

131. R798 (Bi0018)
   NAD+_cyt + (R,R)-Butane-2,3-diol_cyt <=> NADH_cyt + H+_cyt + (R)-Acetoin_cyt  (cytosol)

132. R519 (PT0008)
   NAD+_cyt + (S)-Malate_cyt <=> NADH_cyt + H+_cyt + Oxaloacetate_cyt  (cytosol)
   Genes: sll0891

133. R760 (VT0003)
   Oxygen_cyt + Precorrin 3A_cyt + NADH_cyt + H+_cyt => H2O_cyt + Precorrin 3B_cyt + NAD+_cyt  (cytosol)

134. R58 (AG0033)
   H2O_cyt + Urea_cyt => 2 NH3_cyt + CO2_cyt  (cytosol)
   Genes: (sll0420) and (sll1750) and (slr1256)

135. R12 (AA0011)
   NH3_cyt + Chorismate_cyt => Anthranilate_cyt + Pyruvate_cyt + H2O_cyt  (cytosol)
   Genes: (slr0055) and (slr0738)

136. R138 (FO0004)
   Dihydroneopterin phosphate_cyt + H2O_cyt => Orthophosphate_cyt + 2-Amino-4-hydroxy-6-(D-erythro-1,2,3-trihydroxypropyl)-7,8-_cyt  (cytosol)
   Genes: (sll1076) or (slr0787) or (slr0920)

137. R586 (PY0004)
   Carbamoyl phosphate_cyt + L-Aspartate_cyt <=> Orthophosphate_cyt + N-Carbamoyl-L-aspartate_cyt  (cytosol)
   Genes: slr1476

138. R453 (PP0018)
   D-Fructose 6-phosphate_cyt + Orthophosphate_cyt => Acetyl phosphate_cyt + D-Erythrose 4-phosphate_cyt + H2O_cyt  (cytosol)
   Genes: slr0453

139. R4 (AA0003)
   D-Erythrose 4-phosphate_cyt + H2O_cyt + Phosphoenolpyruvate_cyt => Orthophosphate_cyt + 2-Dehydro-3-deoxy-D-arabino-heptonate 7-phosphate_cyt  (cytosol)
   Genes: sll0934

140. R573 (PU0024)
   H2O_cyt + AMP_cyt <=> Adenosine_cyt + Orthophosphate_cyt  (cytosol)
   Genes: sll1459

141. R565 (PU0016_2)
   dAMP_cyt + H2O_cyt <=> Deoxyadenosine_cyt + Orthophosphate_cyt  (cytosol)
   Genes: sll1459

142. R657 (ST0005_2)
   Orthophosphate_cyt + Glycogen_cyt => D-Glucose 1-phosphate_cyt + Glycogen granule_cyt_b  (cytosol)
   Genes: slr1367

143. R650 (ST0001)
   D-Glucose 1-phosphate_cyt + ATP_cyt => ADP-glucose_cyt + Diphosphate_cyt  (cytosol)
   Genes: slr1176

144. R642 (SS0001)
   ADP-glucose_cyt + sn-Glycerol 3-phosphate_cyt => 2-(beta-D-Glucosyl)-sn-glycerol 3-phosphate_cyt + ADP_cyt  (cytosol)
   Genes: sll1566

145. R643 (SS0002)
   2-(beta-D-Glucosyl)-sn-glycerol 3-phosphate_cyt + H2O_cyt => Orthophosphate_cyt + 2-(beta-D-Glucosyl)-sn-glycerol_cyt  (cytosol)
   Genes: slr0746

146. R648 (SS0007)
   5'-Methylthioadenosine_cyt + Orthophosphate_cyt => S-Methyl-5-thio-D-ribose 1-phosphate_cyt + Adenine_cyt  (cytosol)
   Genes: sll0135

147. R649 (SS0008)
   S-Methyl-5-thio-D-ribose 1-phosphate_cyt <=> S-Methyl-5-thio-D-ribulose 1-phosphate_cyt  (cytosol)
   Genes: slr1938

148. R237 (GS0008)
   D-Glyceraldehyde 3-phosphate_cyt + NAD+_cyt + Orthophosphate_cyt => H+_cyt + NADH_cyt + 3-Phospho-D-glyceroyl phosphate_cyt  (cytosol)
   Genes: slr0884

149. R105 (CA0010)
   beta-Cryptoxanthin_cyt + Oxygen_cyt + H+_cyt + NADH_cyt => NAD+_cyt + Zeaxanthin_cyt + H2O_cyt  (cytosol)
   Genes: sll1468

150. R627 (QT0017)
   1,4-Dihydroxy-2-naphthoyl-CoA_cyt + H2O_cyt => CoA_cyt + 1,4-Dihydroxy-2-naphthoate_cyt  (cytosol)
   Genes: slr0204

151. R538 (PT0025)
   2 Oxidized ferredoxin_cyt + CoA_cyt + Pyruvate_cyt => 2 H+_cyt + 2 Reduced ferredoxin_cyt + CO2_cyt + Acetyl-CoA_cyt  (cytosol)
   Genes: sll0741

152. R304 (IL0012)
   H2O_cyt + Acetyl-CoA_cyt + 3-Methyl-2-oxobutanoic acid_cyt => CoA_cyt + (2S)-2-Isopropylmalate_cyt  (cytosol)
   Genes: sll1564

153. R88 (BM0006)
   0.062 NAD+_cyt + 0.002 NADH_cyt + 0.008 Glutathione_cyt + 0.008 Thiamin diphosphate_cyt + 0.001 Malonyl-CoA_cyt + 0.008 Heme_cyt + 0.008 Heme O_cyt + 0.003 Succinyl-CoA_cyt + 0.01 Acetyl-CoA_cyt + 1.147 Putrescine_cyt + 0.008 5,10-Methenyltetrahydrofolate_cyt + 0.008 Riboflavin_cyt + 0.002 di-trans,poly-cis-Undecaprenyl diphosphate_cyt + 0.008 Pyridoxal phosphate_cyt + 0.008 5-Methyltetrahydrofolate_cyt + 0.008 Cobamide coenzyme_cyt + 0.233 Spermidine_cyt + 0.006 CoA_cyt + 0.004 NADP+_cyt + 0.008 S-Adenosyl-L-methionine_cyt + 0.008 Heme A_cyt + 0.008 FAD_cyt + 0.012 NADPH_cyt + 0.008 Chorismate_cyt + 0.008 10-Formyltetrahydrofolate_cyt + 0.008 Tetrahydrofolate_cyt => Soluble pool component of biomass_cyt  (cytosol)
   Genes: BioPool

154. R514 (PT0003)
   CoA_cyt + ATP_cyt + Acetate_cyt => AMP_cyt + Diphosphate_cyt + Acetyl-CoA_cyt  (cytosol)
   Genes: sll0542

155. R141 (FO0007)
   ATP_cyt + 2-Amino-4-hydroxy-6-hydroxymethyl-7,8-dihydropteridine_cyt <=> AMP_cyt + 2-Amino-7,8-dihydro-4-hydroxy-6-(diphosphooxymethyl)pteridine_cyt  (cytosol)
   Genes: slr1093

156. R449 (PP0013)
   ATP_cyt + D-Ribose 5-phosphate_cyt <=> AMP_cyt + 5-Phospho-alpha-D-ribose 1-diphosphate_cyt  (cytosol)
   Genes: sll0469

157. R13 (AA0012)
   5-Phospho-alpha-D-ribose 1-diphosphate_cyt + Anthranilate_cyt => N-(5-Phospho-D-ribosyl)anthranilate_cyt + Diphosphate_cyt  (cytosol)
   Genes: slr1867

158. R14 (AA0013)
   N-(5-Phospho-D-ribosyl)anthranilate_cyt => 1-(2-Carboxyphenylamino)-1-deoxy-D-ribulose 5-phosphate_cyt  (cytosol)
   Genes: sll0356

159. R15 (AA0014)
   1-(2-Carboxyphenylamino)-1-deoxy-D-ribulose 5-phosphate_cyt => H2O_cyt + CO2_cyt + Indoleglycerol phosphate_cyt  (cytosol)
   Genes: slr0546

160. R79 (AL0013)
   H2O_cyt + L-Asparagine_cyt => NH3_cyt + L-Aspartate_cyt  (cytosol)
   Genes: sll0422

161. R599 (PY0013)
   UTP_cyt + NH3_cyt + ATP_cyt => ADP_cyt + Orthophosphate_cyt + CTP_cyt  (cytosol)
   Genes: sll1443

162. R9 (AA0008)
   Phosphoenolpyruvate_cyt + Shikimate 3-phosphate_cyt <=> 5-O-(1-Carboxyvinyl)-3-phosphoshikimate_cyt + Orthophosphate_cyt  (cytosol)
   Genes: slr0444

163. R10 (AA0009)
   5-O-(1-Carboxyvinyl)-3-phosphoshikimate_cyt => Chorismate_cyt + Orthophosphate_cyt  (cytosol)
   Genes: sll1747

164. R621 (QT0011_2)
   Chorismate_cyt <=> Isochorismate_cyt  (cytosol)
   Genes: sll0603

165. R622 (QT0012)
   2-Oxoglutarate_cyt + Isochorismate_cyt => 2-Succinyl-5-enolpyruvyl-6-hydroxy-3-cyclohexene-1-carboxylate_cyt + CO2_cyt  (cytosol)
   Genes: sll0603

166. R623 (QT0013)
   2-Succinyl-5-enolpyruvyl-6-hydroxy-3-cyclohexene-1-carboxylate_cyt => (1R,6R)-6-Hydroxy-2-succinylcyclohexa-2,4-diene-1-carboxylate_cyt + Pyruvate_cyt  (cytosol)
   Genes: slr1916

167. R73 (AL0007)
   Pyruvate_cyt + L-Aspartate 4-semialdehyde_cyt => 2 H2O_cyt + L-2,3-Dihydrodipicolinate_cyt  (cytosol)
   Genes: slr0550

168. R172 (GL0006)
   H2O_cyt + Phosphatidate DGDG cyt => 1,2-Diacyl-sn-glycerol DGDG cyt + Orthophosphate_cyt  (cytosol)
   Genes: sll0545

169. R183 (GL0017)
   1,2-Diacyl-sn-glycerol DGDG cyt + UDP-glucose_cyt => 3-D-Glucosyl-1,2-diacylglycerol DGDG cyt + UDP_cyt  (cytosol)
   Genes: sll1377

170. R608 (PY0022)
   UDP_cyt + Thioredoxin_cyt => dUDP_cyt + H2O_cyt + Thioredoxin disulfide_cyt  (cytosol)
   Genes: (slr0591) and (slr1164)

171. R179 (GL0013)
   H2O_cyt + Phosphatidylglycerophosphate PG cyt => Orthophosphate_cyt + Phosphatidylglycerol PG cyt  (cytosol)

172. R87 (BM0005)
   0.265 Digalactosyl-diacylglycerol DGDG cyt + 0.38 1,2-Diacyl-3-beta-D-galactosyl-sn-glycerol MGDG cyt + 0.1 Phosphatidylglycerol PG cyt + 0.255 Sulfoquinovosyldiacylglycerol SQDG cyt => Lipid component of biomass_cyt  (cytosol)
   Genes: BioLip

173. R288 (HI0008)
   H2O_cyt + L-Histidinol phosphate_cyt => Orthophosphate_cyt + L-Histidinol_cyt  (cytosol)
   Genes: sll0084

174. R289 (HI0009)
   NAD+_cyt + L-Histidinol_cyt => NADH_cyt + H+_cyt + L-Histidinal_cyt  (cytosol)
   Genes: slr0682

175. R223 (GM0033)
   3-Phospho-D-glycerate_cyt + NAD+_cyt <=> 3-Phosphonooxypyruvate_cyt + H+_cyt + NADH_cyt  (cytosol)
   Genes: sll1908

176. R641 (RI0011)
   NADH_cyt + H+_cyt + Reduced FMN_cyt + Oxygen_cyt => D-Erythrose 4-phosphate_cyt + Dimethylbenzimidazole_cyt + NAD+_cyt + H2O_cyt  (cytosol)
   Genes: (slr1719) or (slr0001)

177. R67 (AL0002)
   H2O_cyt + O-Phospho-L-homoserine_cyt => Orthophosphate_cyt + L-Threonine_cyt  (cytosol)
   Genes: sll1172

178. R66 (AL0001)
   L-Threonine_cyt => NH3_cyt + 2-Oxobutanoate_cyt  (cytosol)
   Genes: slr2072

179. R28 (AG0005)
   H2O_cyt + L-Glutamate_cyt + NADP+_cyt <=> 2-Oxoglutarate_cyt + NADPH_cyt + H+_cyt + NH3_cyt  (cytosol)
   Genes: slr0710

180. R497 (PR0033)
   2 H+_cyt + Oxygen_cyt + 2 NADPH_cyt => 2 H2O_cyt + 2 NADP+_cyt  (cytosol)
   Genes: (sll0550) and (sll1521)

181. R171 (GL0005)
   Phosphatidate MGDG cyt + H2O_cyt => 1,2-Diacyl-sn-glycerol MGDG cyt + Orthophosphate_cyt  (cytosol)
   Genes: sll0545

182. R182 (GL0016)
   1,2-Diacyl-sn-glycerol MGDG cyt + UDP-glucose_cyt => UDP_cyt + 3-D-Glucosyl-1,2-diacylglycerol MGDG cyt  (cytosol)
   Genes: sll1377

183. R184 (GL0018)
   3-D-Glucosyl-1,2-diacylglycerol MGDG cyt <=> 1,2-Diacyl-3-beta-D-galactosyl-sn-glycerol MGDG cyt  (cytosol)
   Genes: sll1376

184. R174 (GL0008)
   ATP_cyt + 1,2-Diacyl-sn-glycerol MGDG cyt => Phosphatidate MGDG cyt + ADP_cyt  (cytosol)
   Genes: slr0054

185. R560 (PU0012)
   H2O_cyt + IMP_cyt <=> 1-(5'-Phosphoribosyl)-5-formamido-4-imidazolecarboxamide_cyt  (cytosol)
   Genes: slr0597

186. R6 (AA0005)
   3-Dehydroquinate_cyt <=> 3-Dehydroshikimate_cyt + H2O_cyt  (cytosol)
   Genes: sll1112

187. R434 (PG0017)
   H2O_cyt + di-trans,poly-cis-Undecaprenyl diphosphate_cyt => Orthophosphate_cyt + di-trans,poly-cis-Undecaprenyl phosphate_cyt  (cytosol)
   Genes: sll0210

188. R430 (PG0014)
   di-trans,poly-cis-Undecaprenyl phosphate_cyt + UDP-N-acetylmuramoyl-L-alanyl-D-glutamyl-6-carboxy-L-lysyl-D-alanyl-D-alanine_cyt => Undecaprenyl-diphospho-N-acetylmuramoyl-L-alanyl-D-glutamyl-meso-2,6-diaminopimeloyl-D-alanyl-D-alanine_cyt + UMP_cyt  (cytosol)
   Genes: sll0657

189. R431 (PG0015)
   UDP-N-acetyl-D-glucosamine_cyt + Undecaprenyl-diphospho-N-acetylmuramoyl-L-alanyl-D-glutamyl-meso-2,6-diaminopimeloyl-D-alanyl-D-alanine_cyt => UDP_cyt + Undecaprenyl-diphospho-N-acetylmuramoyl-(N-acetylglucosamine)-L-alanyl-D-glutamyl-meso-2,6-diaminopimeloyl-D-alanyl-D-alanine_cyt  (cytosol)
   Genes: slr1656

190. R432 (PG0016)
   Undecaprenyl-diphospho-N-acetylmuramoyl-(N-acetylglucosamine)-L-alanyl-D-glutamyl-meso-2,6-diaminopimeloyl-D-alanyl-D-alanine_cyt + H2O_cyt => Peptidoglycan_cyt + di-trans,poly-cis-Undecaprenyl diphosphate_cyt + D-Alanine_cyt  (cytosol)
   Genes: sll1833

191. R86 (BM0004)
   0.4276 2,3,2',3'-Tetrakis(3-hydroxytetradecanoyl)-D-glucosaminyl-1,6-beta-_cyt + 0.4276 Peptidoglycan_cyt => Cell wall component of biomass_cyt  (cytosol)
   Genes: BioCellwall

192. R27 (AG0004)
   L-Glutamine_cyt + H2O_cyt => NH3_cyt + L-Glutamate_cyt  (cytosol)
   Genes: slr2079

193. R25 (AG0003)
   NH3_cyt + L-Glutamate_cyt + ATP_cyt => Orthophosphate_cyt + L-Glutamine_cyt + ADP_cyt  (cytosol)
   Genes: slr0288

194. R11 (AA0010)
   L-Glutamine_cyt + Chorismate_cyt => Anthranilate_cyt + Pyruvate_cyt + L-Glutamate_cyt  (cytosol)
   Genes: (slr0055) and (slr0738)

195. R781 (Bi0001)
   Pyruvate_cyt => Acetaldehyde_cyt + CO2_cyt  (cytosol)

196. R516 (PT0005)
   NADH_cyt + H+_cyt + Acetaldehyde_cyt => NAD+_cyt + Ethanol_cyt  (cytosol)
   Genes: sll0990

197. R546 (PT0033)
   Glycolate_cyt + NAD+_cyt => Glyoxylate_cyt + NADH_cyt + H+_cyt  (cytosol)
   Genes: sll0404

198. R510 (PR0046)
   Hydrogen_cyt + NAD+_cyt <=> H+_cyt + NADH_cyt  (cytosol)
   Genes: (sll1220) and (sll1221) and (sll1223) and (sll1224) and (sll1226)

199. R104 (CA0009)
   beta-Carotene_cyt + Oxygen_cyt + NADH_cyt + H+_cyt => H2O_cyt + beta-Cryptoxanthin_cyt + NAD+_cyt  (cytosol)
   Genes: sll1468

200. R78 (AL0012)
   L-Aspartate_cyt + ATP_cyt + L-Glutamine_cyt + H2O_cyt => Diphosphate_cyt + L-Glutamate_cyt + AMP_cyt + L-Asparagine_cyt  (cytosol)

201. R108 (CP0001)
   L-Glutamate_cyt + ATP_cyt + tRNA(Glu)_cyt => AMP_cyt + L-Glutamyl-tRNA(Glu)_cyt + Diphosphate_cyt  (cytosol)
   Genes: sll0179

202. R29 (AG0006)
   L-Glutamate_cyt + ATP_cyt => ADP_cyt + L-Glutamyl 5-phosphate_cyt  (cytosol)
   Genes: slr2035

203. R30 (AG0007)
   H+_cyt + L-Glutamyl 5-phosphate_cyt + NADPH_cyt => NADP+_cyt + L-Glutamate 5-semialdehyde_cyt + Orthophosphate_cyt  (cytosol)
   Genes: sll0461

204. R339 (LI0012)
   NADP+_cyt + (3R)-3-Hydroxybutanoyl-[acyl-carrier protein]_cyt <=> NADPH_cyt + H+_cyt + Acetoacetyl-[acp]_cyt  (cytosol)
   Genes: sll5079

205. R125 (CP0014)
   13(1)-Hydroxy-magnesium-protoporphyrin IX 13-monomethyl ester_cyt + H+_cyt + Oxygen_cyt + NADPH_cyt => 2 H2O_cyt + NADP+_cyt + 13(1)-Oxo-magnesium-protoporphyrin IX 13-monomethyl ester_cyt  (cytosol)
   Genes: slr0905

206. R230 (GS0003_2)
   D-Fructose 1,6-bisphosphate_cyt + H2O_cyt => D-Fructose 6-phosphate_cyt + Orthophosphate_cyt  (cytosol)
   Genes: slr0952

207. R271 (GS0032)
   D-Fructose 6-phosphate_cyt + UDP-glucose_cyt => UDP_cyt + Sucrose 6-phosphate_cyt  (cytosol)
   Genes: sll0045

208. R246 (GS0014)
   D-Mannose 6-phosphate_cyt <=> D-Fructose 6-phosphate_cyt  (cytosol)
   Genes: slr0493

209. R417 (PG0001)
   L-Glutamine_cyt + D-Fructose 6-phosphate_cyt <=> D-Glucosamine 6-phosphate_cyt + L-Glutamate_cyt  (cytosol)
   Genes: sll0220

210. R287 (HI0007)
   L-Histidinol phosphate_cyt + 2-Oxoglutarate_cyt <=> L-Glutamate_cyt + 3-(Imidazol-4-yl)-2-oxopropyl phosphate_cyt  (cytosol)
   Genes: sll1958

211. R37 (AG0013)
   Acetyl-CoA_cyt + L-Glutamate_cyt => CoA_cyt + N-Acetyl-L-glutamate_cyt  (cytosol)
   Genes: sll1883

212. R42 (AG0017)
   N-Acetyl-L-glutamate_cyt + ATP_cyt => N-Acetyl-L-glutamate 5-phosphate_cyt + ADP_cyt  (cytosol)
   Genes: slr1898

213. R38 (AG0014)
   N-Acetylornithine_cyt + L-Glutamate_cyt => L-Ornithine_cyt + N-Acetyl-L-glutamate_cyt  (cytosol)
   Genes: sll1883

214. R40 (AG0015_2)
   N-Acetylornithine_cyt + H2O_cyt <=> Acetate_cyt + L-Ornithine_cyt  (cytosol)
   Genes: sll0100

215. R39 (AG0015)
   N-Acetylornithine_cyt + H2O_cyt <=> Acetate_cyt + L-Ornithine_cyt  (cytosol)
   Genes: slr1653

216. R53 (AG0028)
   2-Oxoglutarate_cyt + L-Ornithine_cyt <=> L-Glutamate 5-semialdehyde_cyt + L-Glutamate_cyt  (cytosol)
   Genes: slr1022

217. R146 (FO0012)
   Dihydropteroate_cyt + ATP_cyt + L-Glutamate_cyt => ADP_cyt + Orthophosphate_cyt + Dihydrofolate_cyt  (cytosol)
   Genes: sll1612

218. R542 (PT0029)
   L-Glutamate_cyt => CO2_cyt + 4-Aminobutanoate_cyt  (cytosol)
   Genes: sll1641

219. R545 (PT0032)
   4-Aminobutanoate_cyt + 2-Oxoglutarate_cyt <=> Succinate semialdehyde_cyt + L-Glutamate_cyt  (cytosol)
   Genes: slr1022

220. R301 (IL0009)
   L-Leucine_cyt + 2-Oxoglutarate_cyt <=> L-Glutamate_cyt + 4-Methyl-2-oxopentanoate_cyt  (cytosol)
   Genes: slr0032

221. R224 (GM0034)
   2-Oxoglutarate_cyt + O-Phospho-L-serine_cyt <=> 3-Phosphonooxypyruvate_cyt + L-Glutamate_cyt  (cytosol)
   Genes: sll1559

222. R211 (GM0022)
   Glycine_cyt + 2-Oxoglutarate_cyt <=> L-Glutamate_cyt + Glyoxylate_cyt  (cytosol)
   Genes: sll0006

223. R426 (PG0010)
   L-Glutamate_cyt <=> D-Glutamate_cyt  (cytosol)
   Genes: slr1746

224. R424 (PG0008)
   ATP_cyt + D-Glutamate_cyt + UDP-N-acetylmuramoyl-L-alanine_cyt => ADP_cyt + UDP-N-acetylmuramoyl-L-alanyl-D-glutamate_cyt + Orthophosphate_cyt  (cytosol)
   Genes: sll2010

225. R425 (PG0009)
   UDP-N-acetylmuramoyl-L-alanyl-D-glutamate_cyt + ATP_cyt + meso-2,6-Diaminoheptanedioate_cyt => UDP-N-acetylmuramoyl-L-alanyl-D-gamma-glutamyl-meso-2,6-diaminopimelate_cyt + ADP_cyt + Orthophosphate_cyt  (cytosol)
   Genes: slr0528

226. R429 (PG0013)
   ATP_cyt + D-Alanyl-D-alanine_cyt + UDP-N-acetylmuramoyl-L-alanyl-D-gamma-glutamyl-meso-2,6-diaminopimelate_cyt => ADP_cyt + Orthophosphate_cyt + UDP-N-acetylmuramoyl-L-alanyl-D-glutamyl-6-carboxy-L-lysyl-D-alanyl-D-alanine_cyt  (cytosol)
   Genes: slr1351

227. R23 (AG0001_2)
   N-Acetylornithine_cyt + 2-Oxoglutarate_cyt <=> N-Acetyl-L-glutamate 5-semialdehyde_cyt + L-Glutamate_cyt  (cytosol)
   Genes: slr1022

228. R147 (FO0012_2)
   Dihydropteroate_cyt + L-Glutamate_cyt + ATP_cyt => ADP_cyt + Dihydrofolate_cyt + Orthophosphate_cyt  (cytosol)
   Genes: sll1612

229. R75 (AL0009)
   2,3,4,5-Tetrahydrodipicolinate_cyt + L-Glutamate_cyt + H2O_cyt => 2-Oxoglutarate_cyt + LL-2,6-Diaminoheptanedioate_cyt  (cytosol)
   Genes: sll0480

230. R785 (Bi0005)
   3 2-Oxoglutarate_cyt + 3 Oxygen_cyt + L-Arginine_cyt => 3 H2O_cyt + (S)-1-Pyrroline-5-carboxylate_cyt + Succinate_cyt + Guanidine_cyt + 2 Ethylene_cyt + 7 CO2_cyt  (cytosol)
   Genes: EFE

231. R770 (VT0010)
   2 ATP_cyt + Hydrogenobyrinate_cyt + 2 L-Glutamine_cyt + 2 H2O_cyt => Hydrogenobyrinate a,c diamide_cyt + 2 Orthophosphate_cyt + 2 L-Glutamate_cyt + 2 ADP_cyt  (cytosol)
   Genes: sll1501